1354.41 (emmamglass/PATHGENN): Nicotinate and nicotinamide metabolism
Organism: Enterococcus hirae
16 reactions and 19 genes.
The model file names no subsystems; reactions are grouped by the subsystem or pathway that their identifiers have in BiGG, VMH, KEGG or MetaCyc, so a group may be only a fragment of its pathway.
The model names genes by KEGG entries, such as scya:EJ357_22515. These are probably homologs, not this organism's own genes.

reaction | equation | compartment | EC | gene rule | PMID
rxn02523_c: Maleamate Amidohydrolase | Maleate + NH3 <=> Maleamate + H2O | cytosol | 3.5.1.107 | scya:EJ357_22515 | -
rxn38181_c: NAD diphosphatase | H2O + NAD => AMP + 2 H+ + Nicotinamide ribonucleotide | cytosol | 3.6.1.22, 3.6.1.9 | drc:G0Q07_12240 | -
rxn30860_c: Nicotinamide ribonucleotide phosphohydrolase | Nicotinamide ribonucleotide + H2O <=> N-Ribosylnicotinamide + Phosphate | cytosol | 3.1.3.5 | pof:GS400_16015 or pbd:PBOR_07540 | -
rxn01671_c: ATP:N-ribosylnicotinamide 5'-phosphotransferase | ATP + N-Ribosylnicotinamide <=> ADP + H+ + Nicotinamide ribonucleotide | cytosol | 2.7.1.22 | smf:Smon_0517 | -
rxn35311_c: Atp:Nicotinamide-Nucleotide Adenylyltransferase, Nucleus | ATP + Nicotinamide ribonucleotide <=> NAD + PPi | cytosol | 2.7.7.1, 2.7.7.18 | smf:Smon_0517 or cpro:CPRO_05830 or mul:MUL_3692 or taz:TREAZ_3497 or ehr:EHR_14125 | -
rxn01669_c: Nicotinamide-D-ribonucleotide amidohydrolase | H2O + Nicotinamide ribonucleotide <=> NH3 + Nicotinate ribonucleotide | cytosol | 3.5.1.42 | ehr:EHR_05550 | -
rxn02400_c: Nicotinate D-ribonucleotide phosphohydrolase | Nicotinate ribonucleotide + H2O => Nicotinate D-ribonucleoside + Phosphate | cytosol | 3.1.3.5 | pof:GS400_16015 or pbd:PBOR_07540 | -
rxn01647_c: Nicotinate D-ribonucleoside:orthophosphate ribosyltransferase | Nicotinate D-ribonucleoside + Phosphate <=> H+ + Niacin + Ribose 1-phosphate | cytosol | 2.4.2.1 | ehr:EHR_04660 or ehr:EHR_04665 | -
rxn38280_c: Nicotinamidase | Nicotinamide + H2O <=> Niacin + NH3 | cytosol | 3.5.1.19, 3.5.1.4 | crn:CAR_c20500 or tep:TepRe1_1603 | -
rxn31946_c: Nicotinate Phosphoribosyltransferase | PPi + Nicotinate ribonucleotide <=> PRPP + Niacin | cytosol | 2.4.2.11 | aaxa:NCTC10138_01451 or ehr:EHR_02205 | -
rxn01646_c: N-Ribosylnicotinamide:orthophosphate ribosyltransferase | Phosphate + N-Ribosylnicotinamide <=> H+ + Nicotinamide + Ribose 1-phosphate | cytosol | 2.4.2.1 | ehr:EHR_04660 or ehr:EHR_04665 | -
rxn35310_c: Atp:Nicotinamide-Nucleotide Adenylyltransferase, Nucleus | ATP + Nicotinate ribonucleotide => PPi + Deamido-NAD | cytosol | 2.7.7.1, 2.7.7.18 | smf:Smon_0517 or cpro:CPRO_05830 or mul:MUL_3692 or taz:TREAZ_3497 or ehr:EHR_14125 | -
rxn32216_c: Nad(+) Synthetase | Deamido-NAD + ATP + NH3 => NAD + PPi + AMP + 2 H+ | cytosol | 6.3.1.5, 6.3.5.1 | ehr:EHR_02200 | -
rxn02154_c: Deamino-NAD+ nucleotidohydrolase | H2O + Deamido-NAD <=> AMP + 2 H+ + Nicotinate ribonucleotide | cytosol | 3.6.1.22, 3.6.1.9 | drc:G0Q07_12240 | -
rxn15165_c: N-ribosylnicotinamide ribohydrolase | H2O + N-Ribosylnicotinamide => beta-D-Ribofuranose + H+ + Nicotinamide | cytosol | 3.2.2.-, 3.2.2.1 | ehr:EHR_08435 | -
rxn38696_c: Rxnbwi-19.X | ATP + NAD <=> NADP + ADP + H+ | cytosol | 2.7.1.23 | ehr:EHR_02925 | -

Genes: pof:GS400_16015, pbd:PBOR_07540, crn:CAR_c20500, tep:TepRe1_1603, ehr:EHR_02200, smf:Smon_0517, cpro:CPRO_05830, mul:MUL_3692, taz:TREAZ_3497, ehr:EHR_14125, scya:EJ357_22515, ehr:EHR_04660, ehr:EHR_04665, drc:G0Q07_12240, ehr:EHR_08435, aaxa:NCTC10138_01451, ehr:EHR_02205, ehr:EHR_05550, ehr:EHR_02925